Arabidopsis_thaliana_SEED_model (dengxiao01/model_contorl), a genome-scale metabolic model of Arabidopsis thaliana: subsystems with one or two reactions
The model file names no subsystems; reactions are grouped by the subsystem or pathway that their identifiers have in BiGG, VMH, KEGG or MetaCyc, so a group may be only a fragment of its pathway.

- Pyruvate + H+ -> CO2 + Acetaldehyde in the cytosol_0. pyruvate carboxy lyase acetaldehyde forming (EC 4.1.1.1), encoded by PDC3 or AT4G33070 or PDC2 or AT5G01320.
Subsystem: pyruvate fermentation to ethanol II

- 2 Acetyl-CoA <-> CoA + Acetoacetyl-CoA in the cytosol_0. Acetyl-CoA:acetyl-CoA C-acetyltransferase (EC 2.3.1.9), encoded by ACAT2 or KAT5 or AACT1 or PKT4 or PKT3.
- 2 Acetyl-CoA <-> CoA + Acetoacetyl-CoA in the peroxisome_0. Acetyl-CoA:acetyl-CoA C-acetyltransferase (EC 2.3.1.9), encoded by ACAT2 or KAT5 or AACT1 or PKT4 or PKT3.
Subsystem: Fatty Acid Degradation

- H2O + GTP -> Formate + H+ + 7,8-Dihydroneopterin 3'-triphosphate in the cytosol_0. GTP 7,8-8,9-dihydrolase (EC 3.5.4.16), encoded by AT3G07270.
Subsystem: superpathway of chorismate metabolism

- S-Adenosyl-L-methionine + L-Methionine <-> S-Adenosyl-homocysteine + S-Methyl-L-methionine in the cytosol_0. S-Adenosyl-L-methionine:L-methionine S-methyltransferase (EC 2.1.1.12), encoded by MMT.
Subsystem: S-methyl-L-methionine cycle

- NAD + Glycerol-3-phosphate <-> NADH + H+ + Glycerone-phosphate in the cytosol_0. sn-Glycerol-3-phosphate:NAD+ 2-oxidoreductase (EC 1.1.1.8, 1.1.1.94), encoded by GPDHC1 or GPDHp or GLY1.
- NAD + Glycerol-3-phosphate <-> NADH + H+ + Glycerone-phosphate in the stroma_0. sn-Glycerol-3-phosphate:NAD+ 2-oxidoreductase (EC 1.1.1.8, 1.1.1.94), encoded by GPDHC1 or GPDHp or GLY1.
Subsystem: Glycerophospholipid metabolism

- H2O + Palmitoyl-CoA -> CoA + H+ + Palmitate in the peroxisome_0. Palmitoyl-CoA hydrolase (EC 3.1.2.2, 3.1.2.22), encoded by AT1G01710 or AT4G00520.
Subsystem: Fatty acid elongation

- H+ + UDPglucuronate -> CO2 + UDP-apiose in the cytosol_0. UDP D glucuronate carboxy lyase UDP D apiose forming (EC 4.1.1.-), encoded by AXS1 or AXS2.
- PPi + UDPgalacturonate <-> UTP + D-Galacturonate 1-phosphate in the cytosol_0. UTP:1-Phospho-alpha-D-galacturonate uridylyltransferase (EC 2.7.7.-), encoded by USP or GlcNAc1pUT2.
Subsystem: Amino sugar and nucleotide sugar metabolism

- UDP-glucose + H+ + Niacin <-> UDP + N-Glucosylnicotinate in the cytosol_0. UDPglucose:nicotinate N-glucosyltransferase (EC 2.4.1.196), encoded by unknown gene.
Subsystem: N-glucosylnicotinate metabolism

- H2O + Acetyl-CoA + Acetoacetyl-CoA -> CoA + H+ + HMG-CoA in the cytosol_0. acetyl CoA acetoacetyl CoA C acetyltransferase thioester hydrolysing carboxymethyl forming (EC 2.3.3.10, 4.1.3.5), encoded by HMGS.
Subsystem: Synthesis and degradation of ketone bodies

- O2 + L-Dopa -> H+ + 4-(L-Alanin-3-yl)-2-hydroxy-cis,cis-muconate 6-semialdehyde in the cytosol_0. 3 4 Dihydroxy L phenylalanine oxygen 4 5 oxidoreductase recyclizing (EC 1.13.11.-, 1.13.11.29), encoded by LigB.
Subsystem: Tyrosine metabolism

- Pyruvate + L-Aspartate4-semialdehyde -> 2 H2O + H+ + Dihydrodipicolinate in the stroma_0. L Aspartate 4 semialdehyde hydro lyase adding pyruvate and cyclizing d0 (EC 4.2.1.52), encoded by DHDPS1 or DHDPS2.
Subsystem: L-lysine biosynthesis I

- ATP + beta-Alanine + Pantoate -> PPi + AMP + 2 H+ + PAN in the cytosol_0. Pantoate beta alanine ligase AMP forming (EC 6.3.2.1), encoded by PANC.
Subsystem: beta-Alanine metabolism

- ADP [mitochondria_0] + Phosphate [mitochondria_0] + 4 H+ [mitochondria_IMMem_0] -> H2O [mitochondria_0] + ATP [mitochondria_0] + 3 H+ [mitochondria_0]. F1 ATPase j0 (EC 3.6.3.14, 7.1.2.2), encoded by (atp1 or AT2G07698) or (AT5G08670 or AT5G08680 or AT5G08690) or AT5G47030 or AT1G51650 or ATP3.
Subsystem: ATP biosynthesis

- S-Dihydroorotate + Ubiquinone-8 -> Orotate + Ubiquinol-8 in the mitochondria_0. S dihydroorotate quinone oxidoreductase m0 (EC 1.3.3.1, 1.3.5.2), encoded by PYRD.
Subsystem: superpathway of histidine, purine, and pyrimidine biosynthesis

- H2O + Lauroyl-CoA -> CoA + H+ + ddca in the peroxisome_0. lauroyl CoA hydrolase x0 (EC 3.1.2.2), encoded by AT1G01710 or AT4G00520.
Subsystem: sporopollenin precursors biosynthesis

- H2O + strcoa -> CoA + H+ + ocdca in the peroxisome_0. Stearoyl CoA hydrolase x0 (EC 3.1.2.2), encoded by AT1G01710 or AT4G00520.
Subsystem: Biosynthesis of unsaturated fatty acids

- Glycerol-3-phosphate + Ubiquinone-8 -> Glycerone-phosphate + Ubiquinol-8 in the mitochondria_0. sn glycerol 3 phosphate ubiquinone 8 oxidoreductase m0 (EC 1.1.5.3, 1.1.99.5), encoded by SDP6.
Subsystem: glycerol-3-phosphate to cytochrome bo oxidase electron transfer

- Homocysteine + S-Methyl-L-methionine -> 2 L-Methionine + H+ in the cytosol_0. S methylmethionine homocysteine transmethylase (EC 2.1.1.10), encoded by HMT2 or HMT-1 or HMT3.
Subsystem: L-methionine salvage from L-homocysteine

- Succinate + Ubiquinone-8 -> Fumarate + Ubiquinol-8 in the mitochondria_0. fumarate reductase complex ie FRD involved in anaerobic respiration repressed in aerobic respiration m0 (EC 1.3.5.1, 1.3.99.1), encoded by (SDH3-2 or SDH3-1) or (SDH1-2 or SDH1-1) or (SDH2-2 or SDH2-1 or SDH2-3) or SDH4 or SDH5 or SDH6 or (SDH7 or SDH7) or SDH8.
Subsystem: aerobic respiration I (cytochrome c)

- ATP + alpha-D-Galactose -> ADP + H+ + D-Galactose 1-phosphate in the mitochondria_0. ATP:D-galactose 1-phosphotransferase (EC 2.7.1.6), encoded by HXK1 or HXK2 or ATHXK4 or HKL1.
- UDP-galactose -> UDP-glucose in the cytosol_0. Galactowaldenase (EC 5.1.3.2), encoded by UGE5 or UGE1 or UGE2 or RHD1 or UGE3.
Subsystem: Galactose metabolism

- O2 + L-Inositol -> H2O + H+ + beta-D-Glucuronic acid in the cytosol_0. myo Inositol oxygen oxidoreductase (EC 1.13.99.1), encoded by MIOX4 or MIOX1 or MIOX2 or MIOX5.
- O2 + L-Inositol -> H2O + H+ + beta-D-Glucuronic acid in the nucleus_0. myo Inositol oxygen oxidoreductase n0 (EC 1.13.99.1), encoded by MIOX4 or MIOX1 or MIOX2 or MIOX5.
Subsystem: Ascorbate and aldarate metabolism

- PPi + 6-O-phosphonato-beta-D-fructofuranose <-> Phosphate + H+ + 1,6-di-O-phosphonato-beta-D-fructofuranose in the cytosol_0. diphosphate beta D fructose 6 phosphate 1 phosphotransferase (EC 2.7.1.90), encoded by MEE51 or AT1G76550 or AT1G20950 or AT1G12000.
- PPi + 6-O-phosphonato-beta-D-fructofuranose <-> Phosphate + H+ + 1,6-di-O-phosphonato-beta-D-fructofuranose in the stroma_0. diphosphate beta D fructose 6 phosphate 1 phosphotransferase d0 (EC 2.7.1.90), encoded by MEE51 or AT1G76550 or AT1G20950 or AT1G12000.
Subsystem: Fructose and mannose metabolism

- 2 S-Adenosyl-L-methionine + L-Cysteine + Dethiobiotin -> L-Alanine + 2 L-Methionine + BIOT + 2 5'-Deoxyadenosine in the cytosol_0. biotin synthase (EC 2.8.1.6), encoded by NFS1.
- 2 S-Adenosyl-L-methionine + L-Cysteine + Dethiobiotin -> L-Alanine + 2 L-Methionine + BIOT + 2 5'-Deoxyadenosine in the mitochondria_0. biotin synthase m0 (EC 2.8.1.6), encoded by AT4G32360 or MFDX1 or BIO2 or NFS1.
Subsystem: biotin biosynthesis I

- NAD + CoA + 2-Oxoglutarate <-> NADH + CO2 + Succinyl-CoA in the mitochondria_0. 2-Oxoglutarate dehydrogenase complex (EC 1.2.1.M9, 1.2.4.2, 1.8.1.4), encoded by (mtLPD2 or mtLPD1) or (AT5G55070 or AT4G26910) or (AT5G65750 or AT3G55410).
Subsystem: superpathway of cytosolic glycolysis (plants), pyruvate dehydrogenase and TCA cycle

- ADP + 2 H+ + Red-Thioredoxin -> H2O + dADP + Ox-Thioredoxin in the cytosol_0. ADPREDUCT-RXN (EC 1.17.4.1), encoded by RNR1 or (TSO2 or RNR2A).
- GDP + 2 H+ + Red-Thioredoxin -> H2O + dGDP + Ox-Thioredoxin in the cytosol_0. GDPREDUCT-RXN (EC 1.17.4.1), encoded by RNR1 or (TSO2 or RNR2A).
Subsystem: superpathway of purine nucleotides de novo biosynthesis II

- 2 H+ + CDP + Red-Thioredoxin -> H2O + dCDP + Ox-Thioredoxin in the cytosol_0. CDPREDUCT-RXN (EC 1.17.4.1), encoded by RNR1 or (TSO2 or RNR2A).
- UDP + 2 H+ + Red-Thioredoxin -> H2O + dUDP + Ox-Thioredoxin in the cytosol_0. UDPREDUCT-RXN (EC 1.17.4.1), encoded by RNR1 or (TSO2 or RNR2A).
Subsystem: pyrimidine deoxyribonucleotides de novo biosynthesis III

- L-Cysteine + O-Phospho-L-homoserine <-> Phosphate + (2R)-2-azaniumyl-4-{[(2R)-2-azaniumyl-2-carboxylatoethyl]sulfanyl}butanoate in the cytosol_0. CYSPH-RXN (EC 2.5.1.-), encoded by MTO1 or AT1G33320.
- L-Cysteine + O-Phospho-L-homoserine <-> Phosphate + (2R)-2-azaniumyl-4-{[(2R)-2-azaniumyl-2-carboxylatoethyl]sulfanyl}butanoate in the stroma_0. CYSPH-RXN (EC 2.5.1.-), encoded by MTO1 or AT1G33320.
Subsystem: L-methionine biosynthesis II (plants)

- 8 H+ + Nitrite + 6 Reduced-ferredoxins -> 2 H2O + NH3 + 6 Oxidized-ferredoxins in the stroma_0. ferredoxin nitrite reductase d0 (EC 1.7.7.1), encoded by NIR1.
Subsystem: nitrate reduction II (assimilatory)

- 2 L-Glutamate + 2 Oxidized-ferredoxins <-> 2-Oxoglutarate + L-Glutamine + 2 H+ + 2 Reduced-ferredoxins in the stroma_0. ferredoxin dependent glutamate synthase d0 (EC 1.4.7.1), encoded by GLU1 or GLU2.
- 2 L-Glutamate + 2 Oxidized-ferredoxins <-> 2-Oxoglutarate + L-Glutamine + 2 H+ + 2 Reduced-ferredoxins in the mitochondria_0. ferredoxin dependent glutamate synthase m0 (EC 1.4.7.1), encoded by GLU1 or GLU2.
Subsystem: superpathway of ammonia assimilation (plants)

- ATP + MANNOSE -> ADP + H+ + D-mannose-6-phosphate in the mitochondria_0. mannokinase_m0 (EC 2.7.1.7), encoded by HXK1 or HXK2 or ATHXK4 or HKL1.
Subsystem: mannitol degradation II

- Phosphate + Oxaloacetate <-> Phosphoenolpyruvate + H2CO3 in the cytosol_0. phosphate oxaloacetate carboxy lyase phosphorylating (EC 4.1.1.31), encoded by PPC4 or PPC3 or PPC1.
Subsystem: mixed acid fermentation

- L-Glutamine + ribose-5-phosphate + Glyceraldehyde3-phosphate -> 3 H2O + Phosphate + Pyridoxal phosphate + L-Glutamate + H+ in the cytosol_0. pyridoxal 5 phosphate synthase glutamine hydrolyzing (EC 4.3.3.6), encoded by PDX2 or (RSR4 or PDX1.1).
- L-Glutamine + ribose-5-phosphate + Glyceraldehyde3-phosphate -> 3 H2O + Phosphate + Pyridoxal phosphate + L-Glutamate + H+ in the nucleus_0. pyridoxal 5 phosphate synthase glutamine hydrolyzing n0 (EC 4.3.3.6), encoded by PDX2 or (RSR4 or PDX1.1).
Subsystem: pyridoxal 5'-phosphate biosynthesis II

- S-Adenosyl-L-methionine + 2-Methyl-6-solanyl-1,4-benzoquinol -> S-Adenosyl-homocysteine + H+ + Plastoquinol-9 in the stroma_0. RXN-2762 (EC 2.1.1.-), encoded by APG1.
Subsystem: plastoquinol-9 biosynthesis I

- UTP + beta-L-Arabinose 1-phosphate <-> PPi + UDP-L-ARABINOSE in the cytosol_0. RXN-7401 (EC 2.7.7.37), encoded by USP or GlcNAc1pUT2.
Subsystem: UDP-beta-L-arabinose biosynthesis II (from beta-L-arabinose)

- 2 H+ + 1-4-Dihydroxy-2-naphthoate + Phytyl diphosphate -> CO2 + PPi + 2-[(2E,7R,11R)-3,7,11,15-tetramethylhexadec-2-en-1-yl]naphthalene-1,4-diol in the stroma_0. RXN-7568 (EC 2.5.1.-), encoded by ABC4.
- S-Adenosyl-L-methionine + 2-[(2E,7R,11R)-3,7,11,15-tetramethylhexadec-2-en-1-yl]naphthalene-1,4-diol -> S-Adenosyl-homocysteine + 3 H+ + Phytonadiol in the stroma_0. RXN-7569 (EC 2.1.1.329), encoded by MENG.
Subsystem: phylloquinol biosynthesis

- NADPH + O2 + H+ + 4',5,7-trihydroxyflavan-4-one -> H2O + NADP + Eriodictyol in the cytosol_0. RXN-7652 (EC 1.14.13.21), encoded by CYP82G1 or TT7.
Subsystem: luteolin biosynthesis

- H+ + Niacin + D-ribulose 1-phosphate <-> Phosphate + Nicotinate D-ribonucleoside in the cytosol_0. RXN-8442 (EC 2.4.2.-), encoded by NAPRT2 or NAPRT1.
Subsystem: pyridine nucleotide cycling (plants)

- NADP + 16-Hydroxypalmitate <-> NADPH + H+ + 16-Oxo-palmitate in the cytosol_0. RXN-9802 (EC 1.1.1.-), encoded by HTH.
- H2O + NADP + 16-Oxo-palmitate <-> NADPH + 2 H+ + 1,16-hexadecanedioate in the cytosol_0. RXN-9803 (EC 1.2.1.-), encoded by unknown gene.
Subsystem: cutin biosynthesis

- 2 H+ + 2-C-methyl-D-erythritol2-4-cyclodiphosphate + 2 Reduced-ferredoxins -> H2O + 1-Hydroxy-2-methyl-2-butenyl 4-diphosphate + 2 Oxidized-ferredoxins in the stroma_0. E 4 hydroxy 3 methylbut 2 enyl diphosphate synthase d0 (EC 1.17.7.1), encoded by HDS.
Subsystem: methylerythritol phosphate pathway II

- NAD + Glycine + L-Cysteine -> 3 H2O + L-Alanine + Nicotinamide + 2-carboxylate-4-methyl-5-beta-(ethyl adenosine 5-diphosphate) thiazole in the stroma_0. RXNQT-4300, encoded by THI1 or THI1.
- H2O + 2-carboxylate-4-methyl-5-beta-(ethyl adenosine 5-diphosphate) thiazole -> CO2 + AMP + H+ + 4-Methyl-5--2-phosphoethyl-thiazole in the stroma_0. RXNQT-4301, encoded by THI1 or THI1.
Subsystem: thiazole biosynthesis III (eukaryotes)

- 3 H2O + H2S + 6 Oxidized-ferredoxins <-> 6 H+ + Sulfite + 6 Reduced-ferredoxins in the cytosol_0. SULFITE-REDUCTASE-FERREDOXIN-RXN (EC 1.8.7.1), encoded by SIR.
- 3 H2O + H2S + 6 Oxidized-ferredoxins <-> 6 H+ + Sulfite + 6 Reduced-ferredoxins in the stroma_0. SULFITE-REDUCTASE-FERREDOXIN-RXN (EC 1.8.7.1), encoded by SIR.
Subsystem: assimilatory sulfate reduction II

- ATP + beta-D-Ribofuranose -> ADP + H+ + ribose-5-phosphate in the cytosol_0. deoxyribokinase (EC 2.7.1.15), encoded by AT1G17160 or AT5G43910.
- ATP + beta-D-Ribofuranose -> ADP + H+ + ribose-5-phosphate in the stroma_0. deoxyribokinase_d0 (EC 2.7.1.15), encoded by AT1G17160 or AT5G43910.
Subsystem: ribose phosphorylation

- UDP-glucose + FRUCTOSE <-> UDP + Sucrose in the cytosol_0. sucrose UDP glucosyltransferase (EC 2.4.1.13), encoded by SUS5 or SUS3 or SUS4 or SUS1 or SUS6 or SUS2.
- UDP-glucose + FRUCTOSE <-> UDP + Sucrose in the stroma_0. sucrose UDP glucosyltransferase d0 (EC 2.4.1.13), encoded by SUS5 or SUS3 or SUS4 or SUS1 or SUS6 or SUS2.
Subsystem: sucrose degradation II (sucrose synthase)

- Phosphate + H+ + 5'-Deoxyadenosine <-> Adenine + 5-Deoxyribose-1-phosphate in the cytosol_0. 5 deoxyadenosine phosphorylase, encoded by unknown gene.
Subsystem: 5'-deoxyadenosine degradation I